Cell wall biosynthesis in Enterococcus faecalis V587
Subsystem of AGORA2 Enterococcus faecalis V587, a genome-scale metabolic model of Enterococcus faecalis V587, version 2.01. It holds 64 reactions and 29 genes.

1. CDP-glycerol polyglycerophosphate glycerophosphotransferase (CDPGLYCGPT)
   N-Acetyl-beta-D-mannosaminyl-1,4-N-acetyl-D- glucosaminyldiphosphoundecaprenol + 45 CDPglycerol ⇌ 45 CMP + 45 H+ + Prenol-45n teichoic acid  (cytosol)
   Genes: UCK_RS09315 and UCK_RS15660

2. D-alanine-polyphosphoribitol ligase (ALAPGPL)
   45 D-alanine + 45 ATP + Prenol-45n teichoic acid → 45 AMP + 45 H2O + 45 Diphosphate + Prenol-45n teichoic acid-alanine substituted  (cytosol)
   Genes: UCK_RS16855 and UCK_RS16840 and UCK_RS16845 and UCK_RS16850

3. Teichoic acid D-alanine substituted export (TECAAE)
   Peptidoglycan polymer (n-1 subunits) + Prenol-45n teichoic acid-alanine substituted ⇌ glycerol teichoic acid (n=45), linked, D-ala substituted + Undecaprenyl phosphate  (cytosol)
   Genes: (UCK_RS15620 or UCK_RS14210) and (UCK_RS15625 or UCK_RS14205)

4. UDP-N-acetylglucosamine:undecaprenylphosphate N-acetylglucosamine -1-phosphate transferase (ACGAMT), EC 2.7.8.33
   UDP-N-acetyl-alpha-D-glucosamine(2-) + Undecaprenyl phosphate → UMP + Undecaprenyl diphospho N-acetyl-glucosamine  (cytosol)
   Genes: UCK_RS14275

5. Minor teichoic acid synthesis (n=30) (TECA4S)
   H2O + 30 UDP-N-acetyl-D-galactosamine(2-) + 30 UDPglucose ⇌ minor teichoic acid (acetylgalactosamine glucose phosphate, n=30) + 30 UDP + 30 UMP  (cytosol)

6. phospho-N-acetylmuramoyl-pentapeptide-transferase (gamma-glutamate) (PAPPT2), EC 2.7.8.13
   UDP-N-acetylmuramoyl-L-alanyl-gamma-D-glutamyl-L-lysyl-D-alanyl-D-alanine + Undecaprenyl phosphate → Undecaprenyl-diphospho-N-acetylmuramoyl-L-alanyl-gamma-D-glutamyl-L-lysyl-D-alanyl-D-alanine + UMP  (cytosol)
   Genes: UCK_RS08180

7. UDP-N-acetylglucosamine-N-acetylmuramyl-(pentapeptide)pyrophosphoryl-undecaprenol N-acetylglucosamine transferase (UAGPT2), EC 2.4.1.227
   Undecaprenyl-diphospho-N-acetylmuramoyl-L-alanyl-gamma-D-glutamyl-L-lysyl-D-alanyl-D-alanine + UDP-N-acetyl-alpha-D-glucosamine(2-) → H+ + Undecaprenyl-diphospho-N-acetylmuramoyl-(N-acetylglucosamine)-L-alanyl-gamma-D-glutamyl-L-lysyl-D-alanyl-D-alanine + UDP  (cytosol)
   Genes: UCK_RS08190

8. glutamine synthetase (uaaGgla) (GLNSP2), EC 6.3.1.2
   ATP + Ammonium + Undecaprenyl-diphospho-N-acetylmuramoyl-(N-acetylglucosamine)-L-alanyl-gamma-D-glutamyl-L-lysyl-D-alanyl-D-alanine → ADP + H+ + phosphate + Undecaprenyl-diphospho-N-acetylmuramoyl-(N-acetylglucosamine)-L-alanyl-D-isoglutaminyl-L-lysyl-D-alanyl-D-alanine  (cytosol)
   Genes: UCK_RS14085

9. phospho-N-acetylmuramoyl-pentapeptide-transferase (meso-2,6-diaminopimelate) (PAPPT3), EC 2.7.8.13
   Undecaprenyl phosphate + UDP-N-acetylmuramoyl-L-alanyl-D-glutamyl-meso-2,6-diaminopimeloyl-D-alanyl-D-alanine → Undecaprenyl-diphospho-N-acetylmuramoyl-L-alanyl-D-glutamyl-meso-2,6-diaminopimeloyl-D-alanyl-D-alanine + UMP  (cytosol)
   Genes: UCK_RS08180

10. UDP-N-acetylglucosamine-N-acetylmuramyl-(pentapeptide)pyrophosphoryl-undecaprenol N-acetylglucosamine transferase (UAGPT3), EC 2.4.1.227
   UDP-N-acetyl-alpha-D-glucosamine(2-) + Undecaprenyl-diphospho-N-acetylmuramoyl-L-alanyl-D-glutamyl-meso-2,6-diaminopimeloyl-D-alanyl-D-alanine → H+ + Undecaprenyl-diphospho-N-acetylmuramoyl-(N-acetylglucosamine)-L-ala-D-glu-meso-2,6-diaminopimeloyl-D-ala-D-ala + UDP  (cytosol)
   Genes: UCK_RS08190

11. glutamine synthetase (uaagmda) (GLNSP3), EC 6.3.1.2
   ATP + Ammonium + Undecaprenyl-diphospho-N-acetylmuramoyl-(N-acetylglucosamine)-L-ala-D-glu-meso-2,6-diaminopimeloyl-D-ala-D-ala → ADP + H+ + phosphate + Undecaprenyl-diphospho-N-acetylmuramoyl-(N-acetylglucosamine)-L-alanyl-D-glutaminyl-meso-2,6-diaminopimeloyl-D-alanyl-D-alanine  (cytosol)
   Genes: UCK_RS14085

12. Peptidoglycan subunit synthesis (PEPGLY)
   Peptidoglycan polymer (n-1 subunits) + H+ + Undecaprenyl-diphospho-N-acetylmuramoyl-(N-acetylglucosamine)-L-ala-D-glu-meso-2,6-diaminopimeloyl-D-ala-D-ala → Peptidoglycan polymer (n subunits) + CO2 + Undecaprenyl diphosphate  (cytosol)
   Genes: UCK_RS12070 or UCK_RS09195 or UCK_RS06715

13. undecaprenyl-diphosphatase (UDCPDP), EC 3.6.1.27
   H2O + Undecaprenyl diphosphate → H+ + phosphate + Undecaprenyl phosphate  (cytosol)
   Genes: UCK_RS15405

14. Teichoic acid glucose substituted export (TECAGE)
   Peptidoglycan polymer (n-1 subunits) + Prenol-45n teichoic acid-glucose substituted ⇌ glycerol teichoic acid (n=45), linked, glucose substituted + Undecaprenyl phosphate  (cytosol)
   Genes: (UCK_RS15620 or UCK_RS14210) and (UCK_RS14205 or UCK_RS15625)

15. Teichoic acid unsubstituted export (TECAUE)
   Peptidoglycan polymer (n-1 subunits) + Prenol-45n teichoic acid ⇌ glycerol teichoic acid (n=45), linked, unsubstituted + Undecaprenyl phosphate  (cytosol)
   Genes: (UCK_RS15620 or UCK_RS14210) and (UCK_RS14205 or UCK_RS15625)

16. Polyglycerol-phosphate alpha-glucosyltransferase (PGPGT)
   Prenol-45n teichoic acid + 45 UDPglucose ⇌ 45 H+ + Prenol-45n teichoic acid-glucose substituted + 45 UDP  (cytosol)

17. Ethanolamine ammonia-lyase (ETHAAL), EC 4.3.1.7
   Ethanolamine → Acetaldehyde + Ammonium  (cytosol)
   Genes: UCK_RS11545 or UCK_RS11540

18. glucosamine-1-phosphate N-acetyltransferase (G1PACT), EC 2.3.1.157
   Acetyl-CoA + D-Glucosamine 1-phosphate → N-Acetyl-D-glucosamine 1-phosphate + CoA + H+  (cytosol)
   Genes: 1158623.3.2979_5_4.peg

19. glutamine synthetase (uaaAgld) (GLNSP1), EC 6.3.1.2
   ATP + Ammonium + Undecaprenyl-diphospho-N-acetylmuramoyl-(N-acetylglucosamine)-L-alanyl-D-glutamyl-L-lysyl-D-alanyl-D-alanine → ADP + H+ + phosphate + Undecaprenyl-diphospho-N-acetylmuramoyl-(N-acetylglucosamine)-L-alanyl-D-glutaminyl-L-lysyl-D-alanyl-D-alanine  (cytosol)
   Genes: UCK_RS14085

20. Hexadecanoyl(palmitoyl)-glycerol-3-phosphate O-acyltransferase (HDG3PACT)
   Glycerol 3-phosphate + fa6coa,Iso-C16:0 CoA Isohexadecanoyl-CoA ⇌ 1-hexadecanoyl-sn-glycerol 3-phosphate + CoA  (cytosol)
   Genes: UCK_RS11600 and UCK_RS18620

21. isoheptadecanoyl-UDP-glucosyltransferase (monoglucosyl) (IHDUDPMG)
   1,2-Diisoheptadecanoyl-sn-glycerol + UDPglucose ⇌ H+ + Monoglucosyl-1,2 diisoheptadecanoylglycerol + UDP  (cytosol)

22. isoheptadecanoyl-UDP-glucosyltransferase (diglucosyl) (IHDUDPG)
   Monoglucosyl-1,2 diisoheptadecanoylglycerol + UDPglucose ⇌ Diglucosyl-1,2 diisoheptadecanoylglycerol + H+ + UDP  (cytosol)

23. isoheptadecanoyl-lipoteichoic acid synthesis (n=24), linked, unsubstituted (TECA1SI17), EC 2.7.8.12
   24 CDPglycerol + Diglucosyl-1,2 diisoheptadecanoylglycerol ⇌ 24 CMP + 24 H+ + Isoheptadecanoyllipoteichoic acid (n=24), linked, unsubstituted  (cytosol)
   Genes: UCK_RS15660

24. Isoheptadecanoyl-lipoteichoic acid synthesis n=24 linked glucose substituted (TECA2SI17)
   Isoheptadecanoyllipoteichoic acid (n=24), linked, unsubstituted + 24 UDPglucose ⇌ 24 H+ + Isoheptadecanoyllipoteichoic acid (n=24), linked, glucose substituted + 24 UDP  (cytosol)

25. Isoheptadecanoyl-lipoteichoic acid synthesis n=24 unlinked D-alanine substituted (TECA3SI17)
   24 D-alanine + 24 ATP + Isoheptadecanoyllipoteichoic acid (n=24), linked, unsubstituted → 24 AMP + 24 H2O + Isoheptadecanoyllipoteichoic acid (n=24), linked, D-alanine substituted + 24 Diphosphate  (cytosol)
   Genes: UCK_RS16840

26. isoheptadecanoyl-lipoteichoic acid synthesis (n=24), linked, N-acetylglucosamine substituted (TECA5SI17), EC 2.7.8.-
   Isoheptadecanoyllipoteichoic acid (n=24), linked, unsubstituted + 24 UDP-N-acetyl-alpha-D-glucosamine(2-) ⇌ 24 H+ + Isoheptadecanoyllipoteichoic acid (n=24), linked, N-acetyl-D-glucosamine + 24 UDP  (cytosol)
   Genes: UCK_RS14275

27. phosphoglucosamine mutase (PGAMT), EC 5.4.2.10
   D-Glucosamine 1-phosphate ⇌ D-Glucosamine 6-phosphate  (cytosol)
   Genes: 1158623.3.1821_3.peg

28. Stearoyl-glycerol-3-phosphate O-acyltransferase (SGAT)
   Glycerol 3-phosphate + Stearoyl-CoA (n-C18:0CoA) → 1-octadecanoyl-sn-glycerol 3-phosphate + CoA  (cytosol)
   Genes: UCK_RS18620 and UCK_RS11600

29. Stearoyl-UDP-glucosyltransferase monoglucosyl (SUDPMGT)
   1,2-Diacyl-sn-glycerol (dioctadecanoyl, n-C18:0) + UDPglucose → H+ + Monoglucosyl-1,2 distearoylglycerol + UDP  (cytosol)

30. Stearoyl-UDP-glucosyltransferase diglucosyl (SUDPDGT)
   Monoglucosyl-1,2 distearoylglycerol + UDPglucose → Diglucosyl-1,2 distearoylglycerol + H+ + UDP  (cytosol)

31. stearoyl-lipoteichoic acid synthesis (n=24), linked, unsubstituted (TECA1S180), EC 2.7.8.12
   24 CDPglycerol + Diglucosyl-1,2 distearoylglycerol ⇌ 24 CMP + 24 H+ + Stearoyllipoteichoic acid (n=24), linked, unsubstituted  (cytosol)
   Genes: UCK_RS15660

32. Stearoyl-lipoteichoic acsd synthesis n=24 linked glucose substituted (TECA2S180)
   Stearoyllipoteichoic acid (n=24), linked, unsubstituted + 24 UDPglucose ⇌ 24 H+ + Stearoyllipoteichoic acid (n=24), linked, glucose substituted + 24 UDP  (cytosol)

33. Stearoyl-lipoteichoic acid synthesis n=24 unlinked D-alanine substituted (TECA3S180)
   24 D-alanine + 24 ATP + Stearoyllipoteichoic acid (n=24), linked, unsubstituted → 24 AMP + 24 H2O + 24 Diphosphate + Stearoyllipoteichoic acid (n=24), linked, D-alanine substituted  (cytosol)
   Genes: UCK_RS16840

34. stearoyl-lipoteichoic acid synthesis (n=24), linked, N-acetylglucosamine substituted (TECA5S180), EC 2.7.8.-
   Stearoyllipoteichoic acid (n=24), linked, unsubstituted + 24 UDP-N-acetyl-alpha-D-glucosamine(2-) ⇌ 24 H+ + Stearoyllipoteichoic acid (n=24), linked, N-acetyl-D-glucosamine + 24 UDP  (cytosol)
   Genes: UCK_RS14275

35. Tetradecanoyl-CoA(myristoyl)-glycerol-3-phosphate O-acyltransferase (TDG3PACT)
   Glycerol 3-phosphate + Tetradecanoyl-CoA (n-C14:0CoA) ⇌ 1-tetradecanoyl-sn-glycerol 3-phosphate + CoA  (cytosol)
   Genes: UCK_RS18620 and UCK_RS11600

36. DTDP-4-Dehydrorhamnose 3, 5-Epimerase (TDPDRE), EC 5.1.3.13
   dTDP-4-dehydro-6-deoxy-alpha-D-glucose(2-) → dTDP-4-dehydro-6-deoxy-L-mannose(2-)  (cytosol)
   Genes: UCK_RS14250

37. myristoyl-lipoteichoic acid synthesis (n=24), linked, unsubstituted (TECA1S140), EC 2.7.8.12
   24 CDPglycerol + Diglucosyl-1,2 dimyristoylglycerol ⇌ 24 CMP + 24 H+ + Myristoyllipoteichoic acid (n=24), linked, unsubstituted  (cytosol)
   Genes: UCK_RS15660

38. Myristoyl-lipoteichoic acid synthesis n=24 unlinked D-alanine substituted (TECA3S140)
   24 D-alanine + 24 ATP + Myristoyllipoteichoic acid (n=24), linked, unsubstituted → 24 AMP + 24 H2O + Myristoyllipoteichoic acid (n=24), linked, D-alanine substituted + 24 Diphosphate  (cytosol)
   Genes: UCK_RS16840

39. myristoyl-lipoteichoic acid synthesis (n=24), linked, N-acetylglucosamine substituted (TECA5S140), EC 2.7.8.-
   Myristoyllipoteichoic acid (n=24), linked, unsubstituted + 24 UDP-N-acetyl-alpha-D-glucosamine(2-) ⇌ 24 H+ + Myristoyllipoteichoic acid (n=24), linked, N-acetyl-D-glucosamine + 24 UDP  (cytosol)
   Genes: UCK_RS14275

40. palmitoyl-lipoteichoic acid synthesis (n=24), linked, unsubstituted (TECA1S160), EC 2.7.8.12
   24 CDPglycerol + Diglucosyl-1,2 dipalmitoylglycerol ⇌ 24 CMP + 24 H+ + Palmitoyllipoteichoic acid (n=24), linked, unsubstituted  (cytosol)
   Genes: UCK_RS15660

41. Palmitoyl-lipoteichoic acid synthesis n=24 unlinked D-alanine substituted (TECA3S160)
   24 D-alanine + 24 ATP + Palmitoyllipoteichoic acid (n=24), linked, unsubstituted → 24 AMP + 24 H2O + Palmitoyllipoteichoic acid (n=24), linked, D-alanine substituted + 24 Diphosphate  (cytosol)
   Genes: UCK_RS16840

42. palmitoyl-lipoteichoic acid synthesis (n=24), linked, N-acetylglucosamine substituted (TECA5S160), EC 2.7.8.-
   Palmitoyllipoteichoic acid (n=24), linked, unsubstituted + 24 UDP-N-acetyl-alpha-D-glucosamine(2-) ⇌ 24 H+ + Palmitoyllipoteichoic acid (n=24), linked, N-acetyl-D-glucosamine + 24 UDP  (cytosol)
   Genes: UCK_RS14275

43. anteisopentadecanoyl-lipoteichoic acid synthesis (n=24), linked, unsubstituted (TECA1SAI15), EC 2.7.8.12
   24 CDPglycerol + Diglucosyl-1,2 dianteisopentadecanoylglycerol ⇌ Anteisopentadecanoyllipoteichoic acid (n=24), linked, unsubstituted + 24 CMP + 24 H+  (cytosol)
   Genes: UCK_RS15660

44. Anteisopentadecanoyl-lipoteichoic acid synthesis n=24 unlinked D-alanine substituted (TECA3SAI15)
   Anteisopentadecanoyllipoteichoic acid (n=24), linked, unsubstituted + 24 D-alanine + 24 ATP → Anteisopentadecanoyllipoteichoic acid (n=24), linked, D-alanine substituted + 24 AMP + 24 H2O + 24 Diphosphate  (cytosol)
   Genes: UCK_RS16840

45. anteisopentadecanoyl-lipoteichoic acid synthesis (n=24), linked, N-acetylglucosamine substituted (TECA5SAI15), EC 2.7.8.-
   Anteisopentadecanoyllipoteichoic acid (n=24), linked, unsubstituted + 24 UDP-N-acetyl-alpha-D-glucosamine(2-) ⇌ Anteisopentadecanoyllipoteichoic acid (n=24), linked, N-acetyl-D-glucosamine + 24 H+ + 24 UDP  (cytosol)
   Genes: UCK_RS14275

46. anteisoheptadecanoyl-lipoteichoic acid synthesis (n=24), linked, unsubstituted (TECA1SAI17), EC 2.7.8.12
   24 CDPglycerol + Diglucosyl-1,2 dianteisoheptadecanoylglycerol ⇌ Anteisoheptadecanoyllipoteichoic acid (n=24), linked, unsubstituted + 24 CMP + 24 H+  (cytosol)
   Genes: UCK_RS15660

47. Anteisoheptadecanoyl-lipoteichoic acid synthesis n=24 linked glucose substituted (TECA2SAI17)
   Anteisoheptadecanoyllipoteichoic acid (n=24), linked, unsubstituted + 24 UDPglucose ⇌ Anteisoheptadecanoyllipoteichoic acid (n=24), linked, glucose substituted + 24 H+ + 24 UDP  (cytosol)

48. Anteisoheptadecanoyl-lipoteichoic acid synthesis n=24 unlinked D-alanine substituted (TECA3SAI17)
   Anteisoheptadecanoyllipoteichoic acid (n=24), linked, unsubstituted + 24 D-alanine + 24 ATP → Anteisoheptadecanoyllipoteichoic acid (n=24), linked, D-alanine substituted + 24 AMP + 24 H2O + 24 Diphosphate  (cytosol)
   Genes: UCK_RS16840

49. anteisoheptadecanoyl-lipoteichoic acid synthesis (n=24), linked, N-acetylglucosamine substituted (TECA5SAI17), EC 2.7.8.-
   Anteisoheptadecanoyllipoteichoic acid (n=24), linked, unsubstituted + 24 UDP-N-acetyl-alpha-D-glucosamine(2-) ⇌ Anteisoheptadecanoyllipoteichoic acid (n=24), linked, N-acetyl-D-glucosamine + 24 H+ + 24 UDP  (cytosol)
   Genes: UCK_RS14275

50. isotetradecanoyl-lipoteichoic acid synthesis (n=24), linked, unsubstituted (TECA1SI14), EC 2.7.8.12
   24 CDPglycerol + Diglucosyl-1,2 diisotetradecanoylglycerol ⇌ 24 CMP + 24 H+ + Isotetradecanoyllipoteichoic acid (n=24), linked, unsubstituted  (cytosol)
   Genes: UCK_RS15660

51. Isotetradecanoyl-lipoteichoic acid synthesis n=24 unlinked D-alanine substituted (TECA3SI14)
   24 D-alanine + 24 ATP + Isotetradecanoyllipoteichoic acid (n=24), linked, unsubstituted → 24 AMP + 24 H2O + Isotetradecanoyllipoteichoic acid (n=24), linked, D-alanine substituted + 24 Diphosphate  (cytosol)
   Genes: UCK_RS16840

52. isotetradecanoyl-lipoteichoic acid synthesis (n=24), linked, N-acetylglucosamine substituted (TECA5SI14), EC 2.7.8.-
   Isotetradecanoyllipoteichoic acid (n=24), linked, unsubstituted + 24 UDP-N-acetyl-alpha-D-glucosamine(2-) ⇌ 24 H+ + Isotetradecanoyllipoteichoic acid (n=24), linked, N-acetyl-D-glucosamine + 24 UDP  (cytosol)
   Genes: UCK_RS14275

53. isopentadecanoyl-lipoteichoic acid synthesis (n=24), linked, unsubstituted (TECA1SI15), EC 2.7.8.12
   24 CDPglycerol + Diglucosyl-1,2 diisopentadecanoylglycerol ⇌ 24 CMP + 24 H+ + Isopentadecanoyllipoteichoic acid (n=24), linked, unsubstituted  (cytosol)
   Genes: UCK_RS15660

54. Isopentadecanoyl-lipoteichoic acid synthesis n=24 unlinked D-alanine substituted (TECA3SI15)
   24 D-alanine + 24 ATP + Isopentadecanoyllipoteichoic acid (n=24), linked, unsubstituted → 24 AMP + 24 H2O + Isopentadecanoyllipoteichoic acid (n=24), linked, D-alanine substituted + 24 Diphosphate  (cytosol)
   Genes: UCK_RS16840

55. isopentadecanoyl-lipoteichoic acid synthesis (n=24), linked, N-acetylglucosamine substituted (TECA5SI15), EC 2.7.8.-
   Isopentadecanoyllipoteichoic acid (n=24), linked, unsubstituted + 24 UDP-N-acetyl-alpha-D-glucosamine(2-) ⇌ 24 H+ + Isopentadecanoyllipoteichoic acid (n=24), linked, N-acetyl-D-glucosamine + 24 UDP  (cytosol)
   Genes: UCK_RS14275

56. isohexadecanoyl-lipoteichoic acid synthesis (n=24), linked, unsubstituted (TECA1SI16), EC 2.7.8.12
   24 CDPglycerol + Diglucosyl-1,2 diisohexadecanoylglycerol ⇌ 24 CMP + 24 H+ + Isohexadecanoyllipoteichoic acid (n=24), linked, unsubstituted  (cytosol)
   Genes: UCK_RS15660

57. Isohexadecanoyl-lipoteichoic acid synthesis n=24 unlinked D-alanine substituted (TECA3SI16)
   24 D-alanine + 24 ATP + Isohexadecanoyllipoteichoic acid (n=24), linked, unsubstituted → 24 AMP + 24 H2O + Isohexadecanoyllipoteichoic acid (n=24), linked, D-alanine substituted + 24 Diphosphate  (cytosol)
   Genes: UCK_RS16840

58. isohexadecanoyl-lipoteichoic acid synthesis (n=24), linked, N-acetylglucosamine substituted (TECA5SI16), EC 2.7.8.-
   Isohexadecanoyllipoteichoic acid (n=24), linked, unsubstituted + 24 UDP-N-acetyl-alpha-D-glucosamine(2-) ⇌ 24 H+ + Isohexadecanoyllipoteichoic acid (n=24), linked, N-acetyl-D-glucosamine + 24 UDP  (cytosol)
   Genes: UCK_RS14275

59. UDP-N-acetylenolpyruvoylglucosamine reductase (UAPGR), EC 1.1.1.158
   H+ + NADPH + UDP-N-acetyl-3-O-(1-carboxyvinyl)-D-glucosamine → NADP+ + UDP-N-acetylmuramate  (cytosol)
   Genes: UCK_RS16785

60. UDP-N-acetylmuramoyl-L-alanine synthetase (UAMAS), EC 6.3.2.8
   L-alanine + ATP + UDP-N-acetylmuramate → ADP + H+ + phosphate + UDP-N-acetylmuramoyl-L-alanine  (cytosol)
   Genes: UCK_RS12855

61. UDP-N-acetylmuramoyl-L-alanyl-D-glutamate synthetase (UAMAGS), EC 6.3.2.9
   ATP + D-Glutamate + UDP-N-acetylmuramoyl-L-alanine → ADP + H+ + phosphate + UDP-N-acetylmuramoyl-L-alanyl-D-glutamate  (cytosol)
   Genes: UCK_RS08185

62. UDP-N-acetylmuramoyl-L-alanyl-D-glutamyl-meso-2,6-diaminopimelate synthetase (UAAGDS), EC 6.3.2.13
   meso-2,6-Diaminoheptanedioate + ATP + UDP-N-acetylmuramoyl-L-alanyl-D-glutamate → ADP + H+ + phosphate + UDP-N-acetylmuramoyl-L-alanyl-D-gamma-glutamyl-meso-2,6-diaminopimelate  (cytosol)

63. UDP-N-acetylmuramoyl-L-alanyl-D-glutamyl-meso-2,6-diaminopimeloyl-D-alanyl-D-alanine synthetase (UGMDDS), EC 6.3.2.15
   D-Alanyl-D-alanine + ATP + UDP-N-acetylmuramoyl-L-alanyl-D-gamma-glutamyl-meso-2,6-diaminopimelate → ADP + H+ + phosphate + UDP-N-acetylmuramoyl-L-alanyl-D-glutamyl-meso-2,6-diaminopimeloyl-D-alanyl-D-alanine  (cytosol)

64. Undecaprenyl diphosphate synthase (UDCPDPS), EC 2.5.1.31
   Farnesyl diphosphate + 8 Isopentenyl diphosphate → 8 Diphosphate + Undecaprenyl diphosphate  (cytosol)
   Genes: UCK_RS15670